Path2Models BMID000000141430: Styrene degradation
Organism: Natronomonas pharaonis (strain ATCC 35678 / DSM 2160)
2 reactions and 8 genes.
The model assigns no subsystems; reactions are grouped by the KEGG pathway of their KEGG reaction, so a group may be only a fragment of its pathway. Arrows are two-way because the pipeline did not curate directions.

reaction | equation | compartment | EC | gene rule | PMID
MNXR706_i: 2-phenylacetamide amidohydrolase | H(+) + H2O + 2-phenylacetamide <-> H(+) + NH4(+) + phenylacetate | intracellular | 3.5.1.4 | NP_RS00445 [NP0178A] or NP_RS10425 [NP4212A] | -
MNXR55043_i: R05551 | H2O + acrylamide <-> acrylate + NH4(+) | intracellular | 3.5.1.4, 3.5.1.49 | NP_RS00445 [NP0178A] or NP_RS10425 [NP4212A] or MetaCyc_GJX0_129_MONOMER or MetaCyc_GJX0_1410_MONOMER or MetaCyc_GJX0_2317_MONOMER or MetaCyc_GJX0_90_MONOMER or MetaCyc_GJX0_193_MONOMER or MetaCyc_GJX0_2138_MONOMER | -